AGORA2 Streptococcus pneumoniae GA47522: NAD metabolism
Organism: Streptococcus pneumoniae GA47522
11 reactions and 9 genes.

- ATP + Nicotinamide adenine dinucleotide -> ADP + proton + Nicotinamide adenine dinucleotide phosphate in the cytosol. NAD Kinase (EC 2.7.1.23), encoded by CN63_RS07145. Rhea 18632; KEGG R00104; MetaNetX MNXR101882.
- dTTP + Nicotinamide adenine dinucleotide -> dTDP + proton + Nicotinamide adenine dinucleotide phosphate in the cytosol. NAD kinase (dTTP) (EC 2.7.1.23), encoded by CN63_RS07145. MetaNetX MNXR94325.
- 2 proton + 5-Phospho-alpha-D-ribose 1-diphosphate + quinolinate(2-) -> Carbon dioxide + Nicotinate D-ribonucleotide + Diphosphate in the cytosol. Nicotinate-Nucleotide Diphosphorylase (Carboxylating) (EC 2.4.2.19), encoded by 760840.3.1925.peg. Rhea 12736; KEGG R03348; MetaNetX MNXR101980.
- ATP + proton + Nicotinate D-ribonucleotide -> Deamino-NAD+ + Diphosphate in the cytosol. Nicotinate-Nucleotide Adenylyltransferase (EC 2.7.7.1, 2.7.7.18), encoded by 760840.3.1654_4.peg. Rhea 22863; KEGG R03005; MetaNetX MNXR101978.
- ATP + Deamino-NAD+ + Ammonium -> AMP + proton + Nicotinamide adenine dinucleotide + Diphosphate in the cytosol. NAD synthase (nh3) (EC 6.3.1.5, 6.3.5.1), encoded by 760840.3.1334.peg. Rhea 21191; KEGG R00189; MetaNetX MNXR101897.
- 5,6-Dimethylbenzimidazole + Nicotinate D-ribonucleotide -> N1-(5-Phospho-alpha-D-ribosyl)-5,6-dimethylbenzimidazole + proton + Nicotinate in the cytosol. Nicotinate-nucleotide dimethylbenzimidazole phosphoribosyltransferase (EC 2.4.2.21), no gene assigned. MetaNetX MNXR3837.
- proton + Nicotinate + 5-Phospho-alpha-D-ribose 1-diphosphate -> Nicotinate D-ribonucleotide + Diphosphate in the cytosol. NAPRTase (EC 2.4.2.11), encoded by CN63_RS09525. MetaNetX MNXR101910.
- proton + Nicotinate + alpha-D-Ribose 1-phosphate <-> Nicotinate D-ribonucleoside + hydrogenphosphate in the cytosol. nucleotide phosphatase (EC 2.4.2.1), encoded by CN63_RS05855 or CN63_RS05870. MetaNetX MNXR3856.
- Hydrogen peroxide + proton + Nicotinamide adenine dinucleotide - reduced -> 2 Water + Nicotinamide adenine dinucleotide in the cytosol. NADH peroxidase, encoded by CN63_RS09755.
- hydrogenphosphate + N-Ribosylnicotinamide <-> proton + Nicotinamide + alpha-D-Ribose 1-phosphate in the cytosol. Purine-Nucleoside Phosphorylase (EC 2.4.2.-, 2.4.2.1), encoded by (CN63_RS05855 or CN63_RS05870) or CN63_RS05855. KEGG R02294; MetaNetX MNXR103048.
- Water + Nicotinamide -> Nicotinate + Ammonium in the cytosol. nicotinamidase (EC 3.5.1.19), encoded by CN63_RS10335. MetaNetX MNXR83458.